Cardiolipin Biosynthesis CL(16:0/22:5(7Z,10Z,13Z,16Z,19Z)/22:5(7Z,10Z,13Z,16Z,19Z)/18:2(9Z,12Z)) (SMP0027442, PW028319)

Organism: Homo sapiens
Category: Metabolic

Description
Cardiolipin (CL) is an important component of the inner mitochondrial membrane where it constitutes about 20% of the total lipid composition. It is essential for the optimal function of numerous enzymes that are involved in mitochondrial energy metabolism. (Wikipedia) Cardiolipin biosynthesis occurs mainly in the mitochondria, but there also exists an alternative synthesis route for CDP-diacylglycerol that takes place in the endoplasmic reticulum. This second route may supplement this pathway. All membrane-localized enzymes are coloured dark green in the image. First, dihydroxyacetone phosphate (or glycerone phosphate) from glycolysis is used by the cytosolic enzyme glycerol-3-phosphate dehydrogenase [NAD(+)] to synthesize sn-glycerol 3-phosphate. Second, the mitochondrial outer membrane enzyme glycerol-3-phosphate acyltransferase esterifies an acyl-group to the sn-1 position of sn-glycerol 3-phosphate to form 1-acyl-sn-glycerol 3-phosphate (lysophosphatidic acid or LPA). Third, the enzyme 1-acyl-sn-glycerol-3-phosphate acyltransferase converts LPA into phosphatidic acid (PA or 1,2-diacyl-sn-glycerol 3-phosphate) by esterifying an acyl-group to the sn-2 position of the glycerol backbone. PA is then transferred to the inner mitochondrial membrane to continue cardiolipin synthesis. Fourth, magnesium-dependent phosphatidate cytidylyltransferase catalyzes the conversion of PA into CDP-diacylglycerol. Fifth, CDP-diacylglycerol--glycerol-3-phosphate 3-phosphatidyltransferase synthesizes phosphatidylglycerophosphate (PGP). Sixth, phosphatidylglycerophosphatase and protein-tyrosine phosphatase dephosphorylates PGP to form phosphatidylglycerol (PG). Last, cardiolipin synthase catalyzes the synthesis of cardiolipin by transferring a phosphatidyl group from a second CDP-diacylglycerol to PG. It requires a divalent metal cation cofactor.

Steps
1. NADH + Dihydroxyacetone phosphate + Hydrogen Ion => NAD + Glycerol 3-phosphate; catalyst: Glycerol-3-phosphate dehydrogenase [NAD(+)], cytoplasmic (GPD1)
2. Palmityl-CoA + Glycerol 3-phosphate => Coenzyme A + LPA(16:0/0:0); catalyst: Glycerol-3-phosphate acyltransferase 1, mitochondrial (GPAM)
3. Clupanodonoyl-CoA + LPA(16:0/0:0) => Coenzyme A + PA(16:0/22:5(7Z,10Z,13Z,16Z,19Z)); catalyst: 1-acyl-sn-glycerol-3-phosphate acyltransferase epsilon (AGPAT5)
4. PA(16:0/22:5(7Z,10Z,13Z,16Z,19Z)) + Cytidine triphosphate => CDP-DG(16:0/22:5(7Z,10Z,13Z,16Z,19Z)) + Pyrophosphate; catalyst: Phosphatidate cytidylyltransferase 2 (CDS2); EC 2.7.7.41
5. CDP-DG(16:0/22:5(7Z,10Z,13Z,16Z,19Z)) + Glycerol 3-phosphate => Cytidine monophosphate + PGP(16:0/22:5(7Z,10Z,13Z,16Z,19Z)); catalyst: CDP-diacylglycerol--glycerol-3-phosphate 3-phosphatidyltransferase, mitochondrial (PGS1); EC 2.7.8.5
6. Water + PGP(16:0/22:5(7Z,10Z,13Z,16Z,19Z)) => PG(16:0/22:5(7Z,10Z,13Z,16Z,19Z)) + Phosphate; catalyst: Phosphatidylglycerophosphatase and protein-tyrosine phosphatase 1 (PTPMT1)
7. CDP-DG(22:5(7Z,10Z,13Z,16Z,19Z)/18:2(9Z,12Z)) + PG(16:0/22:5(7Z,10Z,13Z,16Z,19Z)) => Cytidine monophosphate + CL(16:0/22:5(7Z,10Z,13Z,16Z,19Z)/22:5(7Z,10Z,13Z,16Z,19Z)/18:2(9Z,12Z)); catalyst: Cardiolipin synthase (CRLS1)

Linked pathways
Glycolysis via Dihydroxyacetone phosphate

Proteins
Phosphatidate cytidylyltransferase 2 (CDS2, O95674); Cardiolipin synthase (CRLS1, Q9UJA2); CDP-diacylglycerol--glycerol-3-phosphate 3-phosphatidyltransferase, mitochondrial (PGS1, Q32NB8); Glycerol-3-phosphate acyltransferase 1, mitochondrial (GPAM, Q9HCL2); Glycerol-3-phosphate dehydrogenase [NAD(+)], cytoplasmic (GPD1, P21695); Phosphatidylglycerophosphatase and protein-tyrosine phosphatase 1 (PTPMT1, Q8WUK0); 1-acyl-sn-glycerol-3-phosphate acyltransferase epsilon (AGPAT5, Q9NUQ2)

Metabolites
CDP-DG(16:0/22:5(7Z,10Z,13Z,16Z,19Z)); CDP-DG(22:5(7Z,10Z,13Z,16Z,19Z)/18:2(9Z,12Z)); CL(16:0/22:5(7Z,10Z,13Z,16Z,19Z)/22:5(7Z,10Z,13Z,16Z,19Z)/18:2(9Z,12Z)); Clupanodonoyl-CoA; Coenzyme A; Cytidine monophosphate; Cytidine triphosphate; Dihydroxyacetone phosphate; Glycerol 3-phosphate; Hydrogen Ion; LPA(16:0/0:0); NAD; NADH; PA(16:0/22:5(7Z,10Z,13Z,16Z,19Z)); PG(16:0/22:5(7Z,10Z,13Z,16Z,19Z)); PGP(16:0/22:5(7Z,10Z,13Z,16Z,19Z)); Palmityl-CoA; Phosphate; Pyrophosphate; Water

References
PMID 16678169, PMID 21173190, PMID 22409430, PMID 18238778, PMID 16460752, PMID 24549054, PMID 7772607, PMID 14702039, PMID 17974005